One subsystem of Path2Models BMID000000140594, a genome-scale metabolic model of Mycobacterium sp. (strain JDM601): 19 reactions and 32 genes.
The model assigns no subsystems; reactions are grouped by the KEGG pathway of their KEGG reaction, so a group may be only a fragment of its pathway. Arrows are two-way because the pipeline did not curate directions.

reaction | equation | compartment | EC | gene rule | PMID
Acetyl-CoA:acetyl-CoA C-acetyltransferase | CoA + acetoacetyl-CoA(4-) <-> 2 acetyl-CoA(4-) | intracellular | 2.3.1.16, 2.3.1.9 | JDM601_0226 or JDM601_0784 or JDM601_0899 or JDM601_1020 or JDM601_1326 or JDM601_1955 or JDM601_3396 or JDM601_3409 or JDM601_3475 or JDM601_3662 or JDM601_3694 or JDM601_3713 or JDM601_3842 | -
1-Deoxy-D-xylulose-5-phosphate pyruvate-lyase (carboxylating) | H(+) + pyruvate + D-glyceraldehyde 3-phosphate <-> CO(2) + 1-deoxy-D-xylulose 5-phosphate(2-) | intracellular | 2.2.1.7 | JDM601_2427 or MetaCyc_GHLX_2468_MONOMER | -
1-Deoxy-D-xylulose-5-phosphate isomeroreductase | H(+) + NADPH + 1-deoxy-D-xylulose 5-phosphate(2-) <-> 2-C-methyl-D-erythritol 4-phosphate(2-) + NADP(+) | intracellular | 1.1.1.267 | JDM601_2590 or MetaCyc_GHLX_2630_MONOMER | -
CTP: 2-C-Methyl-D-erythritol 4-phosphate cytidylyltransferase | H(+) + diphosphate(3-) + 4-CDP-2-C-methyl-D-erythritol(2-) <-> H(+) + 2-C-methyl-D-erythritol 4-phosphate(2-) + CTP(3-) | intracellular | 2.7.7.60 | JDM601_3874 or MetaCyc_GHLX_3919_MONOMER | -
dimethyallyl diphosphate:NADP+ oxidoreductase | Dimethylallyl diphosphate + H2O + NADP(+) <-> H(+) + NADPH + 1-hydroxy-2-methyl-2-(E)-butenyl 4-diphosphate | intracellular | 1.17.1.2 | JDM601_1060 or MetaCyc_GHLX_1077_MONOMER | -
(E)-4-hydroxy-3-methylbut-2-en-1-yl-diphosphate:oxidized ferredoxin oxidoreductase (hydrating) | H(+) + 2-C-methyl-D-erythritol 2,4-cyclic diphosphate(2-) + 2 reduced ferredoxin <-> 2 oxidized ferredoxin + H2O + 1-hydroxy-2-methyl-2-(E)-butenyl 4-diphosphate | intracellular | 1.17.7.1 | JDM601_2588 or MetaCyc_GHLX_2628_MONOMER | -
R08210 | Dimethylallyl diphosphate + H2O + NAD(+) <-> H(+) + NADH(2-) + 1-hydroxy-2-methyl-2-(E)-butenyl 4-diphosphate | intracellular | 1.17.1.2 | JDM601_1060 | -
isopentenyl-diphosphate:NAD(P)+ oxidoreductase | H2O + NADP(+) + Isopentenyl diphosphate <-> H(+) + NADPH + 1-hydroxy-2-methyl-2-(E)-butenyl 4-diphosphate | intracellular | 1.17.1.2 | JDM601_1060 or MetaCyc_GHLX_1077_MONOMER | -
isopentenyl-diphosphate:NAD+ oxidoreductase | H2O + NAD(+) + Isopentenyl diphosphate <-> H(+) + NADH(2-) + 1-hydroxy-2-methyl-2-(E)-butenyl 4-diphosphate | intracellular | 1.17.1.2 | JDM601_1060 | -
2-trans,6-trans-farnesol:NADP+ 1-oxidoreductase | H(+) + (2E,6E)-farnesal + NADPH <-> (2E,6E)-farnesol + NADP(+) | intracellular | 1.1.1.216 | - | -
ATP:4-(Cytidine 5'-diphospho)-2-C-methyl-D-erythritol 2-phosphotransferase | H(+) + 4-CDP-2-C-methyl-D-erythritol 2-phosphate + ADP <-> 4-CDP-2-C-methyl-D-erythritol(2-) + ATP | intracellular | 2.7.1.148 | JDM601_0969 or MetaCyc_GHLX_984_MONOMER | -
2-Phospho-4-(cytidine 5'-diphospho)-2-C-methyl-D-erythritol CMP-lyase (cyclizing) | 4-CDP-2-C-methyl-D-erythritol 2-phosphate <-> 2-C-methyl-D-erythritol 2,4-cyclic diphosphate(2-) + CMP | intracellular | 4.6.1.12 | JDM601_3873 or MetaCyc_GHLX_3918_MONOMER | -
Isopentenyl-diphosphate delta3-delta2-isomerase | Dimethylallyl diphosphate <-> Isopentenyl diphosphate | intracellular | 5.3.3.2 | - | -
GPPSYN-RXN | Dimethylallyl diphosphate + Isopentenyl diphosphate <-> Geranyl diphosphate + diphosphate(3-) | intracellular | 2.5.1.1, 2.5.1.10, 2.5.1.29 | JDM601_1729 | -
Z-farnesyl diphosphate synthase | 3 H(+) + Geranyl diphosphate + Isopentenyl diphosphate <-> diphosphate(3-) + (2Z,6E)-Farnesyl diphosphate | intracellular | 2.5.1.68 | JDM601_1033 | -
(2Z,6E)-farnesyl-diphosphate:isopentenyl-diphosphate farnesylcistransferase (adding 7 isopentenyl units) | 7 Isopentenyl diphosphate + (2Z,6E)-Farnesyl diphosphate <-> 7 diphosphate(3-) + ω, mono-trans,octa-cis-decaprenyl diphosphate | intracellular | 2.5.1.86 | MetaCyc_GHLX_1593_MONOMER | -
Geranyl-diphosphate:isopentenyl-diphosphate geranyltrans-transferase | Geranyl diphosphate + Isopentenyl diphosphate <-> diphosphate(3-) + Farnesyl diphosphate | intracellular | 2.5.1.1, 2.5.1.10, 2.5.1.29 | JDM601_1729 | -
trans,trans-Farnesyl-diphosphate:isopentenyl-diphosphate farnesyltranstransferase | Farnesyl diphosphate + Isopentenyl diphosphate <-> diphosphate(3-) + Geranylgeranyl diphosphate | intracellular | 2.5.1.29 | JDM601_1729 or MetaCyc_GHLX_1759_MONOMER | -
(2E,6E)-farnesyl-diphosphate:isopentenyl-diphosphate farnesyltranstransferase (adding 4 isopentenyl units) | Farnesyl diphosphate + 4 Isopentenyl diphosphate <-> 4 diphosphate(3-) + all-trans-Heptaprenyl diphosphate | intracellular | 2.5.1.30 | JDM601_0556 | -

Genes: JDM601_0226, JDM601_0784, JDM601_0899, JDM601_1020, JDM601_1326, JDM601_1955, JDM601_3396, JDM601_3409, JDM601_3475, JDM601_3662, JDM601_3694, JDM601_3713, JDM601_3842, JDM601_2427, MetaCyc_GHLX_2468_MONOMER, JDM601_2590, MetaCyc_GHLX_2630_MONOMER, JDM601_3874, MetaCyc_GHLX_3919_MONOMER, JDM601_0969, MetaCyc_GHLX_984_MONOMER, JDM601_3873, MetaCyc_GHLX_3918_MONOMER, JDM601_2588, MetaCyc_GHLX_2628_MONOMER, JDM601_1060, MetaCyc_GHLX_1077_MONOMER, JDM601_1729, JDM601_1033, MetaCyc_GHLX_1759_MONOMER, JDM601_0556, MetaCyc_GHLX_1593_MONOMER

Subsystem: Terpenoid backbone biosynthesis